Evidenced-Zma-Model_SEED_model (cropsinsilico/tissue-specific-FBA-models): C4 photosynthetic carbon assimilation cycle, NADP-ME type
Organism: Zea mays
3 reactions.
The model file names no subsystems; reactions are grouped by the subsystem or pathway that their identifiers have in BiGG, VMH, KEGG or MetaCyc, so a group may be only a fragment of its pathway.

1. EX_mal_L_e
   L-Malate [cytosol_0] ⇌ L-Malate [plastid_0]
   Genes: unknown gene

2. EX_pyr_e
   Pyruvate [cytosol_0] ⇌ Pyruvate [mitochondria_0]
   Genes: unknown gene

3. EX_mal_L_e
   L-Malate [cytosol_0] ⇌ L-Malate [peroxisome_0]
   Genes: unknown gene